GCA_036503815.1 (dienerlab/2026_strain_course): formaldehyde oxidation II (glutathione-dependent)
Organism: an organism or community that the file does not name
6 reactions and 3 genes.

1. S-Formylglutathione hydrolase, EC 3.1.2.12
   H2O + S-Formylglutathione → H+ + GSH + Formate  (cytosol)
   Genes: AP027764_1_1637 or AP027764_1_3456

2. S-(hydroxymethyl)glutathione synthase, EC 4.4.1.22
   GSH + Formaldehyde ⇌ S-(Hydroxymethyl)glutathione  (cytosol)

3. S-(hydroxymethyl)glutathione dehydrogenase, EC 1.1.1.284
   NAD + S-(Hydroxymethyl)glutathione → H+ + NADH + S-Formylglutathione  (cytosol)
   Genes: AP027764_1_3455

4. NAD-linked formaldehyde dehydrogenase, EC 1.1.1.284
   NAD + GSH + Formaldehyde ⇌ H+ + NADH + S-Formylglutathione  (cytosol)
   Genes: AP027764_1_3455

5. S-(hydroxymethyl)glutathione:NADP+ oxidoreductase, EC 1.1.1.284
   NADP + S-(Hydroxymethyl)glutathione → H+ + NADPH + S-Formylglutathione  (cytosol)
   Genes: AP027764_1_3455

6. formaldehyde glutathione ligase (spontaneous), EC 4.4.1.22
   GSH + Formaldehyde ⇌ hydroxymethylglutathione  (cytosol)